Beta-alanine metabolism in Staphylococcus aureus A6300
Subsystem of AGORA2 Staphylococcus aureus A6300, a genome-scale metabolic model of Staphylococcus aureus A6300, version 2.01. It holds 4 reactions and 3 genes.

reaction | equation | compartment | EC | gene rule | PMID
Aminobutyraldehyde Dehydrogenase | 4-Aminobutanal + Water + Nicotinamide adenine dinucleotide -> 4-Aminobutanoate + 2 proton + Nicotinamide adenine dinucleotide - reduced | cytosol | 1.2.1.-, 1.2.1.19, 1.2.1.3 | SAIG_RS08335 or SAIG_RS06840 | -
4-Aminobutyraldehyde:nad[c]+ oxidoreductase | 4-Aminobutanal + Water + Nicotinamide adenine dinucleotide phosphate <-> 4-Aminobutanoate + 2 proton + Nicotinamide adenine dinucleotide phosphate - reduced | cytosol | 1.2.1.3 | SAIG_RS06840 or SAIG_RS08335 | -
Aspartate 1-Decarboxylase | L-aspartate + proton -> beta-alanine + Carbon dioxide | cytosol | 4.1.1.11, 4.1.1.15 | 553571.3.477.peg | -
Beta-Aminopropion Aldehyde:NAD+ Oxidoreductase | beta-Aminopropion aldehyde + Water + Nicotinamide adenine dinucleotide -> beta-alanine + 2 proton + Nicotinamide adenine dinucleotide - reduced | cytosol | - | SAIG_RS08335 or SAIG_RS06840 | -

Genes: SAIG_RS08335, SAIG_RS06840, 553571.3.477.peg